One carbon pool by folate in Pseudomonas aeruginosa
Subsystem of Pseudomonas_aeruginosa_F30658_SEED_model (liaochen1988/Source_code_for_Pseudomonas_Metabolomics_Paper), a genome-scale metabolic model of Pseudomonas aeruginosa. It holds 10 reactions and 7 genes.
The model file names no subsystems; reactions are grouped by the subsystem or pathway that their identifiers have in BiGG, VMH, KEGG or MetaCyc, so a group may be only a fragment of its pathway.

1. 5-methyltetrahydrofolate:NADP+ oxidoreductase (rxn00910_c0), EC 1.5.1.20
   NADP + 5-Methyltetrahydrofolate ⇌ NADPH + H+ + 5-10-Methylenetetrahydrofolate  (cytosol_0)
   Genes: fig|287.6614.peg.463

2. 5,10-methylenetetrahydrofolate:NADP+ oxidoreductase (rxn00907_c0), EC 1.5.1.5
   NADP + 5-10-Methylenetetrahydrofolate ⇌ NADPH + 5-10-Methenyltetrahydrofolate  (cytosol_0)
   Genes: fig|287.6614.peg.3949 and fig|287.6614.peg.3949

3. 5,10-Methenyltetrahydrofolate 5-hydrolase(decyclizing) (rxn01211_c0), EC 3.5.4.9
   H2O + 5-10-Methenyltetrahydrofolate ⇌ H+ + 10-Formyltetrahydrofolate  (cytosol_0)
   Genes: fig|287.6614.peg.3949 and fig|287.6614.peg.3949

4. rxn03005 (rxn03005_c0), EC 2.1.2.2
   2 H+ + Tetrahydrofolate + N-Formyl-GAR ⇌ H2O + 5-10-Methenyltetrahydrofolate + GAR  (cytosol_0)
   Genes: fig|287.6614.peg.4832

5. S Aminomethyldihydrolipoylprotein 6S tetrahydrofolate aminomethyltransferase ammonia forming (rxn01652_c0), EC 2.1.2.10
   H2O + 5-10-Methenyltetrahydrofolate ⇌ H+ + 5-Formyltetrahydrofolate  (cytosol_0)
   Genes: fig|287.6614.peg.4832

6. 5-Formyltetrahydrofolate:L-glutamate N-formiminotransferase (rxn02283_c0), EC 2.1.2.5
   L-Glutamate + 5-Formyltetrahydrofolate ⇌ H+ + Tetrahydrofolate + N-Formyl-L-glutamate  (cytosol_0)
   Genes: fig|287.6614.peg.18

7. 5,6,7,8-Tetrahydrofolate:NADP+ oxidoreductase (rxn00686_c0), EC 1.5.1.3
   NADP + Tetrahydrofolate ⇌ NADPH + H+ + Dihydrofolate  (cytosol_0)
   Genes: fig|287.6614.peg.1661 or fig|287.6614.peg.380

8. Dihydrofolate:NADP+ oxidoreductase (rxn01602_c0), EC 1.5.1.3
   NADP + Dihydrofolate ⇌ NADPH + H+ + Folate  (cytosol_0)
   Genes: fig|287.6614.peg.1661 or fig|287.6614.peg.380

9. 5-Formyltetrahydrofolate cyclo-ligase (ADP-forming) (rxn01653_c0), EC 6.3.3.2
   ATP + 5-Formyltetrahydrofolate → ADP + Phosphate + 5-10-Methenyltetrahydrofolate  (cytosol_0)
   Genes: fig|287.6614.peg.6566

10. 5-methyltetrahydrofolate:NAD+ oxidoreductase (rxn04954_c0), EC 1.5.1.20
   NAD + 5-Methyltetrahydrofolate ⇌ NADH + H+ + 5-10-Methylenetetrahydrofolate  (cytosol_0)
   Genes: fig|287.6614.peg.463

Genes: fig|287.6614.peg.463, fig|287.6614.peg.3949, fig|287.6614.peg.18, fig|287.6614.peg.6566, fig|287.6614.peg.4832, fig|287.6614.peg.1661, fig|287.6614.peg.380